One subsystem of Path2Models BMID000000140548, a genome-scale metabolic model of Staphylococcus pseudintermedius (strain HKU10-03): 1 reaction and 2 genes.
The model assigns no subsystems; reactions are grouped by the KEGG pathway of their KEGG reaction, so a group may be only a fragment of its pathway. Arrows are two-way because the pipeline did not curate directions.

- H(+) + NADH(2-) + 3-oxoadipyl-CoA(5-) <=> 3-hydroxyadipyl-CoA + NAD(+) in the intracellular. (S)-3-hydroxyacyl-CoA:NAD+ oxidoreductase (EC 1.1.1.157, 1.1.1.35), encoded by MetaCyc_GH0P_2097_MONOMER or MetaCyc_GH0P_2370_MONOMER.

Subsystem: Caprolactam degradation